# Cardiolipin Biosynthesis CL(13:0/13:0/i-20:0/21:0) (SMP0225464)

Organism: Homo sapiens
Category: Metabolite Pathway / Metabolic

## Description
Cardiolipin (CL) is an important component of the inner mitochondrial membrane where it constitutes about 20% of the total lipid composition. It is essential for the optimal function of numerous enzymes that are involved in mitochondrial energy metabolism (Wikipedia). Cardiolipin biosynthesis occurs mainly in the mitochondria, but there also exists an alternative synthesis route for CDP-diacylglycerol that takes place in the endoplasmic reticulum. This second route may supplement this pathway. All membrane-localized enzymes are coloured dark green in the image. First, dihydroxyacetone phosphate (or glycerone phosphate) from glycolysis is used by the cytosolic enzyme glycerol-3-phosphate dehydrogenase [NAD(+)] to synthesize sn-glycerol 3-phosphate. Second, the mitochondrial outer membrane enzyme glycerol-3-phosphate acyltransferase esterifies an acyl-group to the sn-1 position of sn-glycerol 3-phosphate to form 1-acyl-sn-glycerol 3-phosphate (lysophosphatidic acid or LPA). Third, the enzyme 1-acyl-sn-glycerol-3-phosphate acyltransferase converts LPA into phosphatidic acid (PA or 1,2-diacyl-sn-glycerol 3-phosphate) by esterifying an acyl-group to the sn-2 position of the glycerol backbone. PA is then transferred to the inner mitochondrial membrane to continue cardiolipin synthesis. Fourth, magnesium-dependent phosphatidate cytidylyltransferase catalyzes the conversion of PA into CDP-diacylglycerol. Fifth, CDP-diacylglycerol--glycerol-3-phosphate 3-phosphatidyltransferase synthesizes phosphatidylglycerophosphate (PGP). Sixth, phosphatidylglycerophosphatase and protein-tyrosine phosphatase dephosphorylates PGP to form phosphatidylglycerol (PG). Last, cardiolipin synthase catalyzes the synthesis of cardiolipin by transferring a phosphatidyl group from a second CDP-diacylglycerol to PG. It requires a divalent metal cation cofactor.

## References
PMID 16678169, PMID 21173190, PMID 22409430, PMID 18238778, PMID 16460752, PMID 24549054, PMID 7772607, PMID 14702039, PMID 17974005